A KEGG organism pathway
Organism: Asticcacaulis sp. ZE23SCel15 (Prokaryotes > Bacteria > Alphaproteobacteria > Asticcacaulis) (part 7 of 7)
Projected from a reference pathway through KEGG orthologs, so not all of it need apply to this organism.

[Further reactions]
* Cardiolipin <=> Phosphatidylglycerol. 2 Phosphatidylglycerol <=> Cardiolipin + Glycerol (R07390, EC 2.7.8.-). Catalysed by cardiolipin synthase A/B: Q1W73_05595.
* D-Glucose 6-phosphate <=> D-Glucose. ATP + D-Glucose <=> ADP + D-Glucose 6-phosphate (R00299, EC 2.7.1.2). Catalysed by glucokinase: Q1W73_01465, Q1W73_04325, Q1W73_05540.
* D-Glucose 6-phosphate <=> D-Fructose 6-phosphate (R00771, EC 5.3.1.9). Catalysed by glucose-6-phosphate isomerase: pgi.
* D-Ornithine <=> 5-Amino-2-oxopentanoic acid. D-Ornithine + 2-Oxo acid <=> 5-Amino-2-oxopentanoic acid + D-Amino acid (R02459, EC 2.6.1.21). Catalysed by D-alanine transaminase: Q1W73_13290.
* Lactosylceramide <=> Glucosylceramide. Lactosylceramide + H2O <=> Glucosylceramide + D-Galactose (R03355, EC 3.2.1.23). Catalysed by beta-galactosidase: Q1W73_03275, Q1W73_05185, Q1W73_06920, Q1W73_07430, galA, Q1W73_16155.
* Lactosylceramide sulfate <=> Gangliotriaosylceramide-II3 sulfate. Gangliotriaosylceramide-II3 sulfate + H2O <=> Lactosylceramide sulfate + N-Acetyl-D-galactosamine (R12963, EC 3.2.1.52). Catalysed by hexosaminidase: Q1W73_14955, Q1W73_14990.
* Glutathione <=> Cys-Gly. Glutathione + H2O <=> Cys-Gly + L-Glutamate (R00494, EC 3.4.19.13). Catalysed by gamma-glutamyltranspeptidase / glutathione hydrolase: ggt (Q1W73_07145).
* Cys-Gly <=> Glycine + L-Cysteine. Cys-Gly + H2O <=> L-Cysteine + Glycine (R00899, EC 3.4.11.1, 3.4.11.2). Catalysed by leucyl aminopeptidase: Q1W73_02640, Q1W73_11845; aminopeptidase N: pepN (Q1W73_01510).
* Glutathione <=> (5-L-Glutamyl)-L-amino acid. Glutathione + L-Amino acid <=> Cys-Gly + (5-L-Glutamyl)-L-amino acid (R01262, EC 2.3.2.2). Catalysed by gamma-glutamyltranspeptidase / glutathione hydrolase: ggt.
* Glutathione <=> R-S-Glutathione. RX + Glutathione <=> Halide + R-S-Glutathione (R03522, EC 2.5.1.18). Catalysed by glutathione S-transferase: Q1W73_02325, Q1W73_03135, Q1W73_12850.
* R-S-Glutathione <=> R-S-Cysteinylglycine. R-S-Glutathione + H2O <=> R-S-Cysteinylglycine + L-Glutamate (R03916, EC 2.3.2.2). Catalysed by gamma-glutamyltranspeptidase / glutathione hydrolase: ggt.
* R-S-Cysteinylglycine <=> S-Substituted L-cysteine. R-S-Cysteinylglycine + H2O <=> S-Substituted L-cysteine + Glycine (R04951, EC 3.4.11.1, 3.4.11.2). Catalysed by leucyl aminopeptidase: Q1W73_02640, Q1W73_11845; aminopeptidase N: pepN.
* Glutathione disulfide <=> Glutathione. 2 Glutathione + NADP+ <=> Glutathione disulfide + NADPH + H+ (R00115, EC 1.8.1.7). Catalysed by glutathione reductase (NADPH): gor (Q1W73_14775).
* Glutathione disulfide <=> Glutathione. Hydrogen peroxide + 2 Glutathione <=> Glutathione disulfide + 2 H2O (R00274, EC 1.11.1.9). Catalysed by glutathione peroxidase: Q1W73_14935.
* Glutathione disulfide <=> Glutathione. 2 Glutathione + ROOH <=> Glutathione disulfide + H2O + ROH (R12578, EC 1.11.1.27). Catalysed by glutaredoxin/glutathione-dependent peroxiredoxin: Q1W73_14130.
* L-Fucose <=> L-Fucono-1,5-lactone. L-Fucose + NAD+ <=> L-Fucono-1,5-lactone + NADH + H+ (R08926, EC 1.1.1.122). Catalysed by D-threo-aldose 1-dehydrogenase: Q1W73_07905.
* L-Fucono-1,5-lactone <=> L-Fuconate. L-Fucono-1,5-lactone + H2O <=> L-Fuconate (R10689, EC 3.1.1.120). Catalysed by L-fucono-1,5-lactonase: Q1W73_07915.
* Nitroalkane <=> Nitrite. Ethylnitronate + Oxygen + Reduced FMN <=> Acetaldehyde + Nitrite + FMN + H2O (R00025, EC 1.13.12.16). Catalysed by nitronate monooxygenase: Q1W73_00065.
* Peptide <=> L-Proline. Peptide + H2O <=> L-Proline + Peptide (R00135, EC 3.4.11.5). Catalysed by proline iminopeptidase: pip (Q1W73_09645).
* 4-Hydroxy-2-oxoglutarate <=> Glyoxylate. 4-Hydroxy-2-oxoglutarate <=> Pyruvate + Glyoxylate (R00470, EC 4.1.3.42). Catalysed by 2-dehydro-3-deoxyphosphogluconate aldolase / (4S)-4-hydroxy-2-oxoglutarate aldolase: Q1W73_01460.
* L-Asparagine <=> L-Aspartate. L-Asparagine + H2O <=> L-Aspartate + Ammonia (R00485, EC 3.5.1.1). Catalysed by L-asparaginase / beta-aspartyl-peptidase: Q1W73_02245, Q1W73_07510.
* L-Asparagine <=> L-Aspartate. ATP + L-Aspartate + L-Glutamine + H2O <=> AMP + Diphosphate + L-Asparagine + L-Glutamate (R00578, EC 6.3.5.4). Catalysed by asparagine synthase (glutamine-hydrolysing): Q1W73_06335.
* ITP <=> IMP. ITP + H2O <=> IMP + Diphosphate (R00720, EC 3.6.1.66). Catalysed by XTP/dITP diphosphohydrolase: rdgB; nucleoside triphosphate diphosphatase: mazG.
* ITP <=> IDP. ATP + IDP <=> ADP + ITP (R00722, EC 2.7.4.6). Catalysed by nucleoside-diphosphate kinase: ndk.
* Ethanol <=> Acetaldehyde. Ethanol + NADP+ <=> Acetaldehyde + NADPH + H+ (R00746, EC 1.1.1.2). Catalysed by alcohol dehydrogenase (NADP+): Q1W73_14920.
* Ethanol <=> Acetaldehyde. Ethanol + NAD+ <=> Acetaldehyde + NADH + H+ (R00754, EC 1.1.1.1). Catalysed by S-(hydroxymethyl)glutathione dehydrogenase / alcohol dehydrogenase: Q1W73_11225.
* Dolichyl phosphate D-mannose <=> GDP-mannose + Dolichyl phosphate. GDP-mannose + Dolichyl phosphate <=> GDP + Dolichyl phosphate D-mannose (R01009, EC 2.4.1.83). Catalysed by dolichol-phosphate mannosyltransferase: Q1W73_14325.
* D-Ribose <=> D-Ribose 5-phosphate. ATP + D-Ribose <=> ADP + D-Ribose 5-phosphate (R01051, EC 2.7.1.15). Catalysed by ribokinase: rbsK (Q1W73_15850).
* Acyl-[acyl-carrier protein] <=> trans-2,3-Dehydroacyl-[acyl-carrier protein]. Acyl-[acyl-carrier protein] + NADP+ <=> trans-2,3-Dehydroacyl-[acyl-carrier protein] + NADPH + H+ (R01404, EC 1.3.1.10). Catalysed by enoyl-[acyl-carrier protein] reductase I: Q1W73_02145.
* 1,4-beta-D-Xylan <=> D-Xylose. D-Xylose + 1,4-beta-D-Xylan <=> 1,4-beta-D-Xylan + H2O (R01433, EC 3.2.1.37). Catalysed by xylan 1,4-beta-xylosidase: Q1W73_05180, Q1W73_07045, Q1W73_07050, Q1W73_15050, Q1W73_16110.
* D-Xylose <=> D-Xylonolactone. D-Xylose + NAD+ <=> D-Xylonolactone + NADH + H+ (R01429, EC 1.1.1.175). Catalysed by D-xylose 1-dehydrogenase: Q1W73_07850.
* D-Xylonolactone <=> D-Xylonate. D-Xylonolactone + H2O <=> D-Xylonate (R02427, EC 3.1.1.110). Catalysed by xylono-1,5-lactonase: Q1W73_00655, Q1W73_07855.
* D-Xylonate <=> 2-Dehydro-3-deoxy-D-xylonate. D-Xylonate <=> 2-Dehydro-3-deoxy-D-xylonate + H2O (R02429, EC 4.2.1.82). Catalysed by xylonate dehydratase: Q1W73_07860, Q1W73_09530.
* Cob(I)alamin <=> Cobamide coenzyme. ATP + Cob(I)alamin <=> Triphosphate + Cobamide coenzyme (R01492, EC 2.5.1.17). Catalysed by cob(I)alamin adenosyltransferase: Q1W73_00085.
* Deoxycytidine <=> dCMP. dCMP + H2O <=> Deoxycytidine + Orthophosphate (R01664, EC 3.1.3.5, 3.1.3.89). Catalysed by 5'/3'-nucleotidase: surE; 5'-nucleotidase: Q1W73_11465.
* Pyridoxal <=> Pyridoxamine. Pyridoxamine + H2O + Oxygen <=> Pyridoxal + Ammonia + Hydrogen peroxide (R01710, EC 1.4.3.5). Catalysed by pyridoxamine 5'-phosphate oxidase: pdxH.
* Pyridoxal <=> Pyridoxine. Pyridoxine + Oxygen <=> Pyridoxal + Hydrogen peroxide (R01711, EC 1.4.3.5). Catalysed by pyridoxamine 5'-phosphate oxidase: pdxH.
* (R)-S-Lactoylglutathione <=> (R)-Lactate. (R)-S-Lactoylglutathione + H2O <=> Glutathione + (R)-Lactate (R01736, EC 3.1.2.6). Catalysed by hydroxyacylglutathione hydrolase: Q1W73_12290.
* O-Acetyl-L-homoserine <=> L-Homoserine. Acetyl-CoA + L-Homoserine <=> CoA + O-Acetyl-L-homoserine (R01776, EC 2.3.1.31). Catalysed by homoserine O-acetyltransferase/O-succinyltransferase: Q1W73_00290, Q1W73_07440.
* D-Glucosamine <=> D-Glucosamine 6-phosphate. ATP + D-Glucosamine <=> ADP + D-Glucosamine 6-phosphate (R01961, EC 2.7.1.8). Catalysed by glucosamine kinase: Q1W73_05570, Q1W73_10250.
* O-Acetyl-L-homoserine <=> L-Homocysteine. O-Acetyl-L-homoserine + Thiosulfate + Thioredoxin + H+ <=> L-Homocysteine + Sulfite + Thioredoxin disulfide + Acetate (R02026). Catalysed by cystathionine gamma-synthase: metB.
* Nicotinamide-beta-riboside <=> Nicotinamide D-ribonucleotide. Nicotinamide D-ribonucleotide + H2O <=> Nicotinamide-beta-riboside + Orthophosphate (R02323, EC 3.1.3.5). Catalysed by 5'/3'-nucleotidase: surE.
* Nicotinamide D-ribonucleotide <=> NAD+. NAD+ + H2O <=> AMP + Nicotinamide D-ribonucleotide (R00103, EC 3.6.1.9). Catalysed by nucleoside triphosphate diphosphatase: mazG.
* Nicotinamide D-ribonucleotide <=> NAD+. ATP + Nicotinamide D-ribonucleotide <=> Diphosphate + NAD+ (R00137, EC 2.7.7.18). Catalysed by nicotinate-nucleotide adenylyltransferase: Q1W73_03975.
* Nicotinamide D-ribonucleotide <=> Nicotinate D-ribonucleotide. Nicotinamide D-ribonucleotide + H2O <=> Nicotinate D-ribonucleotide + Ammonia (R02322, EC 3.5.1.42). Catalysed by nicotinamide-nucleotide amidase: Q1W73_13325.
* L-Rhamnose <=> L-Rhamnulose (R02437, EC 5.3.1.14). Catalysed by L-rhamnose isomerase / sugar isomerase: rhaI (Q1W73_02925).
* L-Rhamnofuranose <=> L-Rhamnono-1,4-lactone. L-Rhamnofuranose + NAD+ <=> L-Rhamnono-1,4-lactone + NADH + H+ (R03942, EC 1.1.1.173). Catalysed by L-rhamnose 1-dehydrogenase: Q1W73_03000.
* L-Rhamnonate <=> 2-Dehydro-3-deoxy-L-rhamnonate. L-Rhamnonate <=> 2-Dehydro-3-deoxy-L-rhamnonate + H2O (R03774, EC 4.2.1.90). Catalysed by L-rhamnonate dehydratase: rhmD (Q1W73_02990).
* 2-Dehydro-3-deoxy-L-rhamnonate <=> 2,4-Diketo-3-deoxy-L-fuconate. 2-Dehydro-3-deoxy-L-rhamnonate + NAD+ <=> 2,4-Diketo-3-deoxy-L-fuconate + NADH + H+ (R11339, EC 1.1.1.401). Catalysed by 2-dehydro-3-deoxy-L-rhamnonate dehydrogenase (NAD+): Q1W73_02980.
* 2,4-Diketo-3-deoxy-L-fuconate <=> (S)-Lactate. 2,4-Diketo-3-deoxy-L-fuconate + H2O <=> (S)-Lactate + Pyruvate (R10691, EC 3.7.1.26). Catalysed by 2,4-didehydro-3-deoxy-L-rhamnonate hydrolase: Q1W73_02985.
* Deoxyuridine <=> dUMP. dUMP + H2O <=> Deoxyuridine + Orthophosphate (R02102, EC 3.1.3.5, 3.1.3.89). Catalysed by 5'/3'-nucleotidase: surE; 5'-nucleotidase: Q1W73_11465.
* (R)-S-Lactoylglutathione <=> Methylglyoxal. (R)-S-Lactoylglutathione <=> Glutathione + Methylglyoxal (R02530, EC 4.4.1.5). Catalysed by lactoylglutathione lyase: Q1W73_03485.
* beta-D-Fructose 6-phosphate <=> alpha-D-Glucose 6-phosphate. alpha-D-Glucose 6-phosphate <=> beta-D-Fructose 6-phosphate (R02740, EC 5.3.1.9). Catalysed by glucose-6-phosphate isomerase: pgi.
* 2-Deoxy-D-ribose 5-phosphate <=> Deoxyribose. 2-Deoxy-D-ribose 5-phosphate + ADP <=> Deoxyribose + ATP (R02750, EC 2.7.1.15). Catalysed by ribokinase: rbsK.
* 3-Oxoacyl-[acyl-carrier protein] <=> (3R)-3-Hydroxyacyl-[acyl-carrier protein]. (3R)-3-Hydroxyacyl-[acyl-carrier protein] + NADP+ <=> 3-Oxoacyl-[acyl-carrier protein] + NADPH + H+ (R02767, EC 1.1.1.100). Catalysed by 3-oxoacyl-[acyl-carrier protein] reductase: Q1W73_04960, Q1W73_10320, fabG.
* (3R)-3-Hydroxyacyl-[acyl-carrier protein] <=> trans-2,3-Dehydroacyl-[acyl-carrier protein]. (3R)-3-Hydroxyacyl-[acyl-carrier protein] <=> trans-2,3-Dehydroacyl-[acyl-carrier protein] + H2O (R10208, EC 4.2.1.59). Catalysed by 3-hydroxyacyl-[acyl-carrier protein] dehydratase / trans-2-decenoyl-[acyl-carrier protein] isomerase: fabA; 3-hydroxyacyl-[acyl-carrier-protein] dehydratase: fabZ.
* UDP-N-acetylmuramoyl-L-alanine <=> UDP-N-acetylmuramoyl-L-alanyl-D-glutamate. ATP + UDP-N-acetylmuramoyl-L-alanine + D-Glutamate <=> ADP + Orthophosphate + UDP-N-acetylmuramoyl-L-alanyl-D-glutamate (R02783, EC 6.3.2.9). Catalysed by UDP-N-acetylmuramoylalanine--D-glutamate ligase: murD (Q1W73_08415).
* UDP-N-acetylmuramoyl-L-alanyl-gamma-D-glutamyl-L-lysine <=> UDPMurNAc(oyl-L-Ala-D-gamma-Glu-L-Lys-D-Ala-D-Ala). ATP + UDP-N-acetylmuramoyl-L-alanyl-gamma-D-glutamyl-L-lysine + D-Alanyl-D-alanine <=> ADP + Orthophosphate + UDPMurNAc(oyl-L-Ala-D-gamma-Glu-L-Lys-D-Ala-D-Ala) (R04573, EC 6.3.2.10). Catalysed by UDP-N-acetylmuramoyl-tripeptide--D-alanyl-D-alanine ligase: murF.
* UDPMurNAc(oyl-L-Ala-D-gamma-Glu-L-Lys-D-Ala-D-Ala) <=> MurAc(oyl-L-Ala-D-gamma-Glu-L-Lys-D-Ala-D-Ala)-diphospho-undecaprenol. UDPMurNAc(oyl-L-Ala-D-gamma-Glu-L-Lys-D-Ala-D-Ala) + di-trans,poly-cis-Undecaprenyl phosphate <=> UMP + MurAc(oyl-L-Ala-D-gamma-Glu-L-Lys-D-Ala-D-Ala)-diphospho-undecaprenol (R05629, EC 2.7.8.13). Catalysed by phospho-N-acetylmuramoyl-pentapeptide-transferase: mraY.
* MurAc(oyl-L-Ala-D-gamma-Glu-L-Lys-D-Ala-D-Ala)-diphospho-undecaprenol <=> Undecaprenyl-diphospho-N-acetylmuramoyl-(N-acetylglucosamine)-L-alanyl-gamma-D-glutamyl-L-lysyl-D-alanyl-D-alanine. MurAc(oyl-L-Ala-D-gamma-Glu-L-Lys-D-Ala-D-Ala)-diphospho-undecaprenol + UDP-N-acetyl-alpha-D-glucosamine <=> Undecaprenyl-diphospho-N-acetylmuramoyl-(N-acetylglucosamine)-L-alanyl-gamma-D-glutamyl-L-lysyl-D-alanyl-D-alanine + UDP (R05662, EC 2.4.1.227). Catalysed by UDP-N-acetylglucosamine--N-acetylmuramyl-(pentapeptide) pyrophosphoryl-undecaprenol N-acetylglucosamine transferase: murG.
* XTP <=> Xanthosine 5'-phosphate. XTP + H2O <=> Xanthosine 5'-phosphate + Diphosphate (R02720, EC 3.6.1.66). Catalysed by XTP/dITP diphosphohydrolase: rdgB.
* Pantetheine <=> Pantetheine 4'-phosphate. ATP + Pantetheine <=> ADP + Pantetheine 4'-phosphate (R02971, EC 2.7.1.33). Catalysed by type III pantothenate kinase: Q1W73_13055.
* Leukotriene B4 <=> Leukotriene A4. Leukotriene A4 + H2O <=> Leukotriene B4 (R03057, EC 3.3.2.6). Catalysed by leukotriene-A4 hydrolase: Q1W73_03660.
* UDP-N-acetylmuramoyl-L-alanine <=> UDP-N-acetylmuramate. ATP + UDP-N-acetylmuramate + L-Alanine <=> ADP + Orthophosphate + UDP-N-acetylmuramoyl-L-alanine (R03193, EC 6.3.2.8). Catalysed by UDP-N-acetylmuramate--alanine ligase: murC (Q1W73_08445).
* O-Acetyl-L-homoserine <=> L-Cystathionine. O-Acetyl-L-homoserine + L-Cysteine <=> L-Cystathionine + Acetate (R03217, EC 2.5.1.48). Catalysed by cystathionine gamma-synthase: metB.
* 2-Carboxy-2,5-dihydro-5-oxofuran-2-acetate <=> 2-Oxo-2,3-dihydrofuran-5-acetate. 2-Carboxy-2,5-dihydro-5-oxofuran-2-acetate <=> 2-Oxo-2,3-dihydrofuran-5-acetate + CO2 (R03470, EC 4.1.1.44). Catalysed by 4-carboxymuconolactone decarboxylase: Q1W73_13635.
* 2',3'-Cyclic AMP <=> 3'-AMP. 2',3'-Cyclic AMP + H2O <=> 3'-AMP (R03537, EC 3.1.4.16). Catalysed by 2',3'-cyclic-nucleotide 2'-phosphodiesterase: Q1W73_09010.
* 3'-AMP <=> Adenosine. 3'-AMP + H2O <=> Adenosine + Orthophosphate (R01562, EC 3.1.3.6). Catalysed by 5'/3'-nucleotidase: surE.
* 2',3'-Cyclic UMP <=> 3'-UMP. 2',3'-Cyclic UMP + H2O <=> 3'-UMP (R03538, EC 3.1.4.16). Catalysed by 2',3'-cyclic-nucleotide 2'-phosphodiesterase: Q1W73_09010.
* 3'-UMP <=> Uridine. 3'-UMP + H2O <=> Uridine + Orthophosphate (R01877, EC 3.1.3.6). Catalysed by 5'/3'-nucleotidase: surE.
* Carbamate <=> Carbamoyl phosphate. ATP + Carbamate <=> ADP + Carbamoyl phosphate (R01395, EC 6.3.5.5). Catalysed by carbamoyl-phosphate synthase large subunit: carB; carbamoyl-phosphate synthase small subunit: carA.
* L-Selenocysteine <=> L-Alanine + Hydrogen selenide. L-Selenocysteine + Reduced acceptor <=> Hydrogen selenide + L-Alanine + Acceptor (R03599, EC 4.4.1.16). Catalysed by cysteine desulfurase / selenocysteine lyase: Q1W73_12070.
* Phylloquinone <=> Phylloquinol. Phylloquinone + NADH + H+ <=> Phylloquinol + NAD+ (R03816, EC 1.6.5.2). Catalysed by NAD(P)H dehydrogenase (quinone): wrbA; NAD(P)H dehydrogenase (quinone): Q1W73_16360.
* Glutaminyl-tRNA <=> L-Glutamyl-tRNA(Gln). Glutaminyl-tRNA + L-Glutamate + Orthophosphate + ADP <=> L-Glutamyl-tRNA(Gln) + L-Glutamine + ATP + H2O (R03905, EC 6.3.5.7). Catalysed by aspartyl-tRNA(Asn)/glutamyl-tRNA(Gln) amidotransferase subunit A: gatA (Q1W73_16690); aspartyl-tRNA(Asn)/glutamyl-tRNA(Gln) amidotransferase subunit B: gatB (Q1W73_09885); aspartyl-tRNA(Asn)/glutamyl-tRNA(Gln) amidotransferase subunit C: gatC (Q1W73_16695).
* 2',3'-Cyclic CMP <=> 3'-CMP. 2',3'-Cyclic CMP + H2O <=> 3'-CMP (R03929, EC 3.1.4.16). Catalysed by 2',3'-cyclic-nucleotide 2'-phosphodiesterase: Q1W73_09010.
* 3'-CMP <=> Cytidine. 3'-CMP + H2O <=> Cytidine + Orthophosphate (R02370, EC 3.1.3.6). Catalysed by 5'/3'-nucleotidase: surE.
* Chloranil <=> Tetrachlorohydroquinone. Tetrachlorohydroquinone + NAD+ <=> Chloranil + NADH + H+ (R11585, EC 1.1.1.404). Catalysed by tetrachlorobenzoquinone reductase: Q1W73_15840.
* 3-Hydroxyisovaleryl-CoA <=> 3-Methylcrotonyl-CoA. 3-Hydroxyisovaleryl-CoA <=> 3-Methylcrotonyl-CoA + H2O (R04137, EC 4.2.1.17). Catalysed by 3-hydroxyacyl-CoA dehydrogenase / enoyl-CoA hydratase / 3-hydroxybutyryl-CoA epimerase: Q1W73_16325.
* Globoside <=> alpha-D-Galactosyl-(1->4)-beta-D-galactosyl-(1->4)-beta-D-glucosyl-(1<->1)-ceramide. alpha-D-Galactosyl-(1->4)-beta-D-galactosyl-(1->4)-beta-D-glucosyl-(1<->1)-ceramide + N-Acetyl-D-galactosamine <=> Globoside + H2O (R04184, EC 3.2.1.52). Catalysed by hexosaminidase: Q1W73_14955, Q1W73_14990.
* alpha-D-Galactosyl-(1->4)-beta-D-galactosyl-(1->4)-beta-D-glucosyl-(1<->1)-ceramide <=> Lactosylceramide. alpha-D-Galactosyl-(1->4)-beta-D-galactosyl-(1->4)-beta-D-glucosyl-(1<->1)-ceramide + H2O <=> D-Galactose + Lactosylceramide (R03618, EC 3.2.1.22). Catalysed by alpha-galactosidase: Q1W73_00430, Q1W73_07800, Q1W73_13740.
* (2S,3S)-3-Hydroxy-2-methylbutanoyl-CoA <=> 2-Methylacetoacetyl-CoA. (2S,3S)-3-Hydroxy-2-methylbutanoyl-CoA + NAD+ <=> 2-Methylacetoacetyl-CoA + NADH + H+ (R04203, EC 1.1.1.35). Catalysed by 3-hydroxyacyl-CoA dehydrogenase / enoyl-CoA hydratase / 3-hydroxybutyryl-CoA epimerase: Q1W73_16325.
* (2S,3S)-3-Hydroxy-2-methylbutanoyl-CoA <=> 2-Methylbut-2-enoyl-CoA. (2S,3S)-3-Hydroxy-2-methylbutanoyl-CoA <=> 2-Methylbut-2-enoyl-CoA + H2O (R04204, EC 4.2.1.17). Catalysed by 3-hydroxyacyl-CoA dehydrogenase / enoyl-CoA hydratase / 3-hydroxybutyryl-CoA epimerase: Q1W73_16325.
* O-1-Alk-1-enyl-2-acyl-sn-glycero-3-phosphoethanolamine <=> 1-Alkenyl-2-acylglycerol. O-1-Alk-1-enyl-2-acyl-sn-glycero-3-phosphoethanolamine + H2O <=> 1-Alkenyl-2-acylglycerol + Ethanolamine phosphate (R07381, EC 3.1.4.3). Catalysed by phospholipase C: Q1W73_05895, Q1W73_17195.
* N-Acetyl-D-galactosaminyl-(N-acetylneuraminyl)-D-galactosyl-D-glucosylceramide <=> GM3. N-Acetyl-D-galactosaminyl-(N-acetylneuraminyl)-D-galactosyl-D-glucosylceramide + H2O <=> GM3 + N-Acetyl-D-galactosamine (R04586, EC 3.2.1.52). Catalysed by hexosaminidase: Q1W73_14955, Q1W73_14990.
* Phenylpropanoate <=> cis-3-(Carboxy-ethyl)-3,5-cyclo-hexadiene-1,2-diol. Phenylpropanoate + Oxygen + NADH + H+ <=> cis-3-(Carboxy-ethyl)-3,5-cyclo-hexadiene-1,2-diol + NAD+ (R06782, EC 1.14.12.19). Catalysed by 3-phenylpropionate/trans-cinnamate dioxygenase ferredoxin reductase component: Q1W73_14830.
* L-Selenocysteine <=> L-Selenocystathionine. O-Phosphorylhomoserine + L-Selenocysteine <=> L-Selenocystathionine + Orthophosphate (R04944, EC 2.5.1.48). Catalysed by cystathionine gamma-synthase: metB.
* L-Selenocystathionine <=> Selenohomocysteine. L-Selenocystathionine + H2O <=> Selenohomocysteine + Ammonia + Pyruvate (R04941, EC 4.4.1.13). Catalysed by cysteine-S-conjugate beta-lyase: metC.
* Selenohomocysteine <=> L-Selenomethionine. Selenohomocysteine + 5-Methyltetrahydropteroyltri-L-glutamate <=> L-Selenomethionine + Tetrahydropteroyltri-L-glutamate (R09365, EC 2.1.1.13, 2.1.1.14). Catalysed by 5-methyltetrahydrofolate--homocysteine methyltransferase: Q1W73_08305, metH; 5-methyltetrahydropteroyltriglutamate--homocysteine methyltransferase: metE, Q1W73_12765.
* L-Selenocysteine <=> L-Selenocystathionine. O-Succinyl-L-homoserine + L-Selenocysteine <=> L-Selenocystathionine + Succinate (R04946, EC 2.5.1.48). Catalysed by cystathionine gamma-synthase: metB.
* D-Urobilinogen <=> Bilirubin beta-diglucuronide. Bilirubin beta-diglucuronide + 2 H2O + 3 Reduced acceptor <=> D-Urobilinogen + 2 D-Glucuronate + 3 Acceptor (R04979, EC 3.2.1.31). Catalysed by beta-glucuronidase: Q1W73_02880.
* GA2 <=> Lactosylceramide. GA2 + H2O <=> Lactosylceramide + N-Acetyl-D-galactosamine (R03492, EC 3.2.1.52). Catalysed by hexosaminidase: Q1W73_14955, Q1W73_14990.
* 2',3'-Cyclic GMP <=> Guanosine 3'-phosphate. 2',3'-Cyclic GMP + H2O <=> Guanosine 3'-phosphate (R05135, EC 3.1.4.16). Catalysed by 2',3'-cyclic-nucleotide 2'-phosphodiesterase: Q1W73_09010.
* Guanosine 3'-phosphate <=> Guanosine. Guanosine 3'-phosphate + H2O <=> Guanosine + Orthophosphate (R02148, EC 3.1.3.6). Catalysed by 5'/3'-nucleotidase: surE.
* trans-3-Chloroallyl aldehyde <=> trans-3-Chloro-2-propene-1-ol. trans-3-Chloro-2-propene-1-ol + NAD+ <=> trans-3-Chloroallyl aldehyde + NADH + H+ (R05233, EC 1.1.1.1). Catalysed by S-(hydroxymethyl)glutathione dehydrogenase / alcohol dehydrogenase: Q1W73_11225.
* cis-3-Chloroallyl aldehyde <=> cis-3-Chloro-2-propene-1-ol. cis-3-Chloro-2-propene-1-ol + NAD+ <=> cis-3-Chloroallyl aldehyde + NADH + H+ (R05234, EC 1.1.1.1). Catalysed by S-(hydroxymethyl)glutathione dehydrogenase / alcohol dehydrogenase: Q1W73_11225.
* cis-2-Chloro-4-carboxymethylenebut-2-en-1,4-olide <=> 2-Chloromaleylacetate. cis-2-Chloro-4-carboxymethylenebut-2-en-1,4-olide + H2O <=> 2-Chloromaleylacetate (R05511, EC 3.1.1.45). Catalysed by carboxymethylenebutenolidase: Q1W73_05705.
* L-Allothreonine <=> Glycine. L-Allothreonine <=> Glycine + Acetaldehyde (R06171, EC 4.1.2.48). Catalysed by threonine aldolase: Q1W73_01840.
* 4-Fluoromuconolactone <=> 2-Maleylacetate. 4-Fluoromuconolactone + H2O <=> 2-Maleylacetate + Hydrofluoric acid (R08121, EC 3.1.1.45). Catalysed by carboxymethylenebutenolidase: Q1W73_05705.
* Linamarin <=> Acetone cyanohydrin. Linamarin + H2O <=> Acetone cyanohydrin + beta-D-Glucose (R10040, EC 3.2.1.21). Catalysed by beta-glucosidase: Q1W73_01445, Q1W73_09000, Q1W73_15905, Q1W73_15970, Q1W73_16075.
* 2-Dehydro-3-deoxy-L-fuconate <=> 2,4-Diketo-3-deoxy-L-fuconate. 2-Dehydro-3-deoxy-L-fuconate + NAD+ <=> 2,4-Diketo-3-deoxy-L-fuconate + NADH + H+ (R10690, EC 1.1.1.434). Catalysed by 2-dehydro-3-deoxy-L-fuconate 4-dehydrogenase: Q1W73_07885.
* L-Rhamnose <=> L-Rhamnono-1,4-lactone. L-Rhamnose + NADP+ <=> L-Rhamnono-1,4-lactone + NADPH + H+ (R10788, EC 1.1.1.377, 1.1.1.378). Catalysed by L-rhamnose 1-dehydrogenase: Q1W73_03000.
* (S)-2-Aminobutanoate <=> 2-Oxobutanoate. (S)-2-Aminobutanoate + 2-Oxoglutarate <=> 2-Oxobutanoate + L-Glutamate (R10991, EC 2.6.1.42). Catalysed by branched-chain amino acid aminotransferase: Q1W73_03425.
* (S)-2-Aminobutanoate <=> gamma-L-Glutamyl-L-2-aminobutyrate. ATP + L-Glutamate + (S)-2-Aminobutanoate <=> ADP + Orthophosphate + gamma-L-Glutamyl-L-2-aminobutyrate (R10993, EC 6.3.2.2). Catalysed by glutamate---cysteine ligase: Q1W73_14735.
* gamma-L-Glutamyl-L-2-aminobutyrate <=> Ophthalmate. ATP + gamma-L-Glutamyl-L-2-aminobutyrate + Glycine <=> ADP + Orthophosphate + Ophthalmate (R10994, EC 6.3.2.3). Catalysed by glutathione synthase: gshB.
* L-Rhamnose <=> L-Rhamnono-1,4-lactone. L-Rhamnose + NAD+ <=> L-Rhamnono-1,4-lactone + NADH + H+ (R10995, EC 1.1.1.378). Catalysed by L-rhamnose 1-dehydrogenase: Q1W73_03000.
* H. pylori KDO2-lipid IVA <=> Stearoyl-KDO2-lipid IVA. Octadecanoyl-[acyl-carrier protein] + H. pylori KDO2-lipid IVA <=> Stearoyl-KDO2-lipid IVA + Acyl-carrier protein (R12193, EC 2.3.1.-). Catalysed by Kdo2-lipid IVA lauroyltransferase/acyltransferase: Q1W73_13150.
* Acyl-[acyl-carrier protein] <=> Acyl phosphate. Acyl-[acyl-carrier protein] + Orthophosphate <=> Acyl phosphate + Acyl-carrier protein (R12240, EC 2.3.1.274). Catalysed by phosphate acyltransferase: plsX (Q1W73_12550).
* Daidzin <=> Daidzein. Daidzin + H2O <=> Daidzein + beta-D-Glucose (R13051, EC 3.2.1.21). Catalysed by beta-glucosidase: Q1W73_01445, Q1W73_09000, Q1W73_15905, Q1W73_15970, Q1W73_16075.
* 2-Aminoethylphosphonate <=> Phosphonoacetaldehyde. 2-Aminoethylphosphonate + Oxygen + H2O <=> Phosphonoacetaldehyde + Ammonia + Hydrogen peroxide (R13389, EC 1.5.3.27). Catalysed by 2-(methylaminoethyl)phosphonate oxidase: Q1W73_08115.
* Acyl-[acyl-carrier protein] + Malonyl-[acyl-carrier protein] <=> 3-Oxoacyl-[acyl-carrier protein] + CO2 + Acyl-carrier protein (R02768, EC 2.3.1.179, 2.3.1.41). Catalysed by 3-oxoacyl-[acyl-carrier-protein] synthase I: fabB; 3-oxoacyl-[acyl-carrier-protein] synthase II: fabF.

[Other genes on the map]
* petA (Q1W73_14665): ubiquinol-cytochrome c reductase iron-sulfur subunit [K00411; EC 7.1.1.8]
* Q1W73_14660: cytochrome b N-terminal domain-containing protein [K00412]
* Q1W73_14655: cytochrome c1 [K00413]
* cydX (Q1W73_07535): cytochrome bd-I oxidase subunit CydX [K00424; EC 7.1.1.7]
* Q1W73_14235: F0F1 ATP synthase subunit A [K02108]
* Q1W73_14245: hypothetical protein [K02109]
* Q1W73_14250: ATP F0F1 synthase subunit B [K02109]
* Q1W73_14240: F0F1 ATP synthase subunit C [K02110]
* atpA (Q1W73_04035): F0F1 ATP synthase subunit alpha [K02111; EC 7.1.2.2, 7.2.2.1]
* atpD (Q1W73_04025): F0F1 ATP synthase subunit beta [K02112; EC 7.1.2.2, 7.2.2.1]
* Q1W73_04040: F0F1 ATP synthase subunit delta [K02113]
* Q1W73_04020: ATP synthase F1 subunit epsilon [K02114]
* Q1W73_04030: F0F1 ATP synthase subunit gamma [K02115]
* Q1W73_14160: cytochrome c oxidase assembly protein [K02258]
* ctaD (Q1W73_14175): cytochrome c oxidase subunit I [K02274; EC 7.1.1.9]
* coxB (Q1W73_14180): cytochrome c oxidase subunit II [K02275; EC 7.1.1.9]
* Q1W73_14155: cytochrome c oxidase subunit 3 [K02276; EC 7.1.1.9]
* cyoC (Q1W73_00990): cytochrome o ubiquinol oxidase subunit III [K02299]
* cyoD (Q1W73_00995): cytochrome o ubiquinol oxidase subunit IV [K02300]
* Q1W73_08395: penicillin-binding protein 2 [K03587; EC 3.4.16.4]
* mtgA (Q1W73_03940): monofunctional biosynthetic peptidoglycan transglycosylase [K03814; EC 2.4.99.28]
* Q1W73_04085: PBP1A family penicillin-binding protein [K05366; EC 2.4.99.28, 3.4.16.4]
* Q1W73_11990: penicillin-binding protein 1A [K05366; EC 2.4.99.28, 3.4.16.4]
* pbpC (Q1W73_05860): penicillin-binding protein 1C [K05367; EC 2.4.99.28]
* mrdA (Q1W73_09635): penicillin-binding protein 2 [K05515; EC 3.4.16.4]
* Q1W73_16220: D-alanyl-D-alanine carboxypeptidase [K07258; EC 3.4.16.4]
* Q1W73_02630: cytochrome c family protein [K08738]
* Q1W73_08585: c-type cytochrome [K08738]
* Q1W73_13915: cytochrome c family protein [K08738]
* Q1W73_07925: L-rhamnose mutarotase [K29028; EC 5.1.3.29]

Name of this pathway: Metabolic pathways - Asticcacaulis sp. ZE23SCel15
KEGG pathway asti01100

[Modules complete in this genome]
* Cysteine biosynthesis, serine => cysteine (M00021)
* Shikimate pathway, phosphoenolpyruvate + erythrose-4P => chorismate (M00022)
* Tryptophan biosynthesis, chorismate => tryptophan (M00023)
* Tetrahydrofolate biosynthesis, GTP => THF (M00126)
* Histidine biosynthesis, PRPP => histidine (M00026)
* Ornithine biosynthesis, glutamate => ornithine (M00028)
* De novo purine biosynthesis, PRPP + glutamine => IMP (M00048)
* Adenine ribonucleotide biosynthesis, IMP => ADP,ATP (M00049)
* Guanine ribonucleotide biosynthesis, IMP => GDP,GTP (M00050)
* Pyrimidine ribonucleotide biosynthesis, UMP => UDP/UTP,CDP/CTP (M00052)
* Deoxyribonucleotide biosynthesis, ADP/GDP/CDP/UDP => dATP/dGTP/dCTP/dUTP (M00053)
* Glucuronate degradation, glucuronate => pyruvate + glyceraldehyde-3P (M00061)
* Cytochrome bd ubiquinol oxidase (M00153)
* Histidine degradation, histidine => N-formiminoglutamate => glutamate (M00045)
* NADH:quinone oxidoreductase, prokaryotes (M00144)
* Succinate dehydrogenase, prokaryotes (M00149)
* Citrate cycle, first carbon oxidation, oxaloacetate => 2-oxoglutarate (M00010)
* Citrate cycle, second carbon oxidation, 2-oxoglutarate => oxaloacetate (M00011)
* Glyoxylate cycle (M00012)
* Glycolysis, core module involving three-carbon compounds (M00002)
* PRPP biosynthesis, ribose-5P => PRPP (M00005)
* NAD biosynthesis, aspartate => quinolinate => NAD (M00115)
* Glutathione biosynthesis, glutamate => glutathione (M00118)
* Pentose phosphate pathway, non-oxidative phase, fructose-6P => ribose-5P (M00007)
* Entner-Doudoroff pathway, glucose-6P => glyceraldehyde-3P + pyruvate (M00008)
* Citrate cycle (TCA cycle, Krebs cycle) (M00009)
* Proline biosynthesis, glutamate => proline (M00015)
* Lysine biosynthesis, succinyl-DAP pathway, aspartate => lysine (M00016)
* Methionine biosynthesis, aspartate => homoserine => methionine (M00017)
* Threonine biosynthesis, aspartate => homoserine => threonine (M00018)
* Coenzyme A biosynthesis, pantothenate => CoA (M00120)
* Assimilatory sulfate reduction, sulfate => H2S (M00176)
* Cytochrome bc1 complex respiratory unit (M00151)
* Cytochrome c oxidase, prokaryotes (M00155)
* UDP-Glc biosynthesis, Glc => UDP-Glc (M00549)
* Glycine cleavage system (M00621)
* Cytochrome o ubiquinol oxidase (M00417)
* Assimilatory nitrate reduction, nitrate => ammonia (M00531)
* F-type ATPase, prokaryotes and chloroplasts (M00157)
* Leucine biosynthesis, 2-oxoisovalerate => 2-oxoisocaproate (M00432)
* Fatty acid biosynthesis, initiation (M00082)
* Fatty acid biosynthesis, elongation (M00083)
* CAM (Crassulacean acid metabolism), dark (M00168)
* Pyruvate oxidation, pyruvate => acetyl-CoA (M00307)
* CAM (Crassulacean acid metabolism), light (M00169)
* Arginine biosynthesis, ornithine => arginine (M00844)
* dTDP-L-Rha biosynthesis, Glc-1P => dTDP-L-Rha (M00793)
* Lipoic acid biosynthesis, plants and bacteria, octanoyl-ACP => dihydrolipoyl-E2/H (M00881)
* Molybdenum cofactor biosynthesis, GTP => molybdenum cofactor (M00880)
* Pyrimidine deoxyribonucleotide biosynthesis, UDP => dTTP (M00938)
* Proline degradation, proline => glutamate (M00970)
* UDP-GlcNAc biosynthesis, prokaryotes, Fru-6P => UDP-GlcNAc (M00909)
* Adenine ribonucleotide degradation, AMP => Urate (M00958)
* UDP-MurNAc biosynthesis, Fru-6P => UDP-MurNAc (M00995)
* GDP-L-Fuc biosynthesis, GDP-Man => GDP-L-Fuc (M01016)
* PreQ1 biosynthesis, GTP => 7-Aminomethyl-7-deazaguanine (M00988)
* UDP-GlcA/GalA biosynthesis, UDP-Glc => UDP-GlcA => UDP-GalA (M00999)
* GDP-Man biosynthesis, Fru-6P => GDP-Man (M01000)

[Related pathways]
* Glycolysis / Gluconeogenesis; Citrate cycle (TCA cycle); Pentose phosphate pathway; Pentose and glucuronate interconversions; Fructose and mannose metabolism; Galactose metabolism; Ascorbate and aldarate metabolism; Fatty acid biosynthesis; Fatty acid degradation; Mycolic acid biosynthesis; Ubiquinone and other terpenoid-quinone biosynthesis; Oxidative phosphorylation; Arginine biosynthesis; Purine metabolism; Pyrimidine metabolism; Alanine, aspartate and glutamate metabolism; Glycine, serine and threonine metabolism; Monobactam biosynthesis; Cysteine and methionine metabolism; Valine, leucine and isoleucine degradation; Valine, leucine and isoleucine biosynthesis; Lysine biosynthesis; Lysine degradation; Arginine and proline metabolism; Carbapenem biosynthesis; Histidine metabolism; Tyrosine metabolism; Phenylalanine metabolism; Chlorocyclohexane and chlorobenzene degradation; Benzoate degradation; Fluorobenzoate degradation; Tryptophan metabolism; Phenylalanine, tyrosine and tryptophan biosynthesis; Novobiocin biosynthesis; beta-Alanine metabolism; Taurine and hypotaurine metabolism; Phosphonate and phosphinate metabolism; Selenocompound metabolism; Cyanoamino acid metabolism; D-Amino acid metabolism; Glutathione metabolism; Starch and sucrose metabolism; Other glycan degradation; Other types of O-glycan biosynthesis; Mannose type O-glycan biosynthesis; Amino sugar and nucleotide sugar metabolism; Streptomycin biosynthesis; Polyketide sugar unit biosynthesis; Acarbose and validamycin biosynthesis; Lipopolysaccharide biosynthesis; Biosynthesis of various nucleotide sugars; O-Antigen repeat unit biosynthesis; Exopolysaccharide biosynthesis; Peptidoglycan biosynthesis; Teichoic acid biosynthesis; Glycerolipid metabolism; Inositol phosphate metabolism; Glycerophospholipid metabolism; Sphingolipid metabolism; Pyruvate metabolism; Toluene degradation; Chloroalkane and chloroalkene degradation; Naphthalene degradation; Glyoxylate and dicarboxylate metabolism; Nitrotoluene degradation; Propanoate metabolism; Styrene degradation; Butanoate metabolism; C5-Branched dibasic acid metabolism; One carbon pool by folate; Methane metabolism; Carbon fixation by Calvin cycle; Other carbon fixation pathways; Thiamine metabolism; Riboflavin metabolism; Vitamin B6 metabolism; Nicotinate and nicotinamide metabolism; Pantothenate and CoA biosynthesis; Biotin metabolism; Lipoic acid metabolism; Folate biosynthesis; Porphyrin metabolism; Terpenoid backbone biosynthesis; Carotenoid biosynthesis; Pinene, camphor and geraniol degradation; Nitrogen metabolism; Sulfur metabolism; Caprolactam degradation; Degradation of flavonoids; Biosynthesis of various plant secondary metabolites; Biosynthesis of vancomycin group antibiotics
